Cysteine Metabolism in Escherichia coli str. K-12 substr. MG1655
Subsystem of asn_ana (SBRG/MetPath), a genome-scale metabolic model of Escherichia coli str. K-12 substr. MG1655. It holds 13 reactions and 25 genes.

- Cys-Gly + H2O -> L-Cysteine + Glycine in the cytosol. Alanyl aminopeptidase (cys-gly) (EC 3.4.11.1, 3.4.11.2, 3.4.11.23), encoded by pepD [b0237] or pepN [b0932] or pepA [b4260] or pepB [b2523].
- L-Cysteine + H2O -> Hydrogen sulfide + Ammonium + Pyruvate in the cytosol. Cysteine Desulfhydrase (EC 4.4.1.1, 4.4.1.28, 4.4.1.8), encoded by tnaA [b3708] or metC [b3008].
- O-Acetyl-L-serine + Hydrogen sulfide -> Acetate + L-Cysteine + H+ in the cytosol. Cysteine synthase (EC 2.5.1.47, 2.5.1.65), encoded by cysK [b2414] or cysM [b2421].
- D-Cysteine + H2O -> Hydrogen sulfide + Ammonium + Pyruvate in the cytosol. D-cysteine desulfhydrase (EC 4.4.1.15), encoded by dcyD [b1919].
- 3-Sulfino-L-alanine + 2 H+ -> L-Alanine + Sulfur dioxide in the cytosol. L-cysteine sulfinic acid desulfurase (EC 4.1.1.12, 4.4.1.1), encoded by csdA [b2810].
- Hydrogen cyanide + Mercaptopyruvate -> H+ + Pyruvate + Thiocyanate in the cytosol. 3-mercaptopyruvate sulfurtransferase (EC 2.8.1.2), encoded by sseA [b2521].
- ATP + GTP + H2O + Sulfate -> Adenosine 5'-phosphosulfate + GDP + Phosphate + Diphosphate in the cytosol. Sulfate adenyltransferase (EC 2.7.7.4), encoded by cysN [b2751] and cysD [b2752].
- Adenosine 5'-phosphosulfate + ATP -> ADP + H+ + 3'-Phosphoadenylyl sulfate in the cytosol. Adenylyl-sulfate kinase (EC 2.7.1.25), encoded by cysC [b2750].
- 3'-Phosphoadenylyl sulfate + Reduced thioredoxin -> 2 H+ + Adenosine 3',5'-bisphosphate + Sulfite + Oxidized thioredoxin in the cytosol. Phosphoadenylyl-sulfate reductase (thioredoxin) (EC 1.8.4.8), encoded by (cysH [b2762] and trxC [b2582]) or (cysH [b2762] and trxA [b3781]).
- H2O + Adenosine 3',5'-bisphosphate -> AMP + Phosphate in the cytosol. 3',5'-bisphosphate nucleotidase (EC 3.1.3.7, 3.1.3.97), encoded by cysQ [b4214].
- 5 H+ + 3 NADPH + Sulfite -> 3 H2O + Hydrogen sulfide + 3 NADP+ in the cytosol. Sulfite reductase (NADPH2), encoded by cysI [b2763] and cysJ [b2764].
- Glutaredoxin (reduced) + 3'-Phosphoadenylyl sulfate -> Glutaredoxin (oxidized) + 2 H+ + Adenosine 3',5'-bisphosphate + Sulfite in the cytosol. Phosphoadenylyl-sulfate reductase (glutaredoxin) (EC 1.8.4.8), encoded by (cysH [b2762] and grxA [b0849]) or (cysH [b2762] and grxB [b1064]) or (cysH [b2762] and grxD [b1654]) or (cysH [b2762] and grxC [b3610]).
- Acetyl-CoA + L-Serine <-> O-Acetyl-L-serine + CoA in the cytosol. Serine O-acetyltransferase (EC 2.3.1.30), encoded by cysE [b3607].

Genes: cysC, pepD, pepN, pepA, pepB, cysQ, dcyD, tnaA, metC, cysK, cysM, csdA, sseA, cysH, trxC, trxA, grxA, grxB, grxD, grxC, cysN, cysD, cysE, cysI, cysJ